m-cresol degradation in an organism or community that the file does not name
Subsystem of SRR22360816_bin.25 (ParkinsonLab/Chicken_microbiome), a genome-scale metabolic model of an organism or community that the file does not name. It holds 5 reactions and 1 gene.

reaction | equation | compartment | EC | gene rule | PMID
Phenylethylalcohol:NAD+ oxidoreductase | NAD + 2-phenylethanol <-> H+ + NADH + alpha-Tolualdehyde | cytosol | 1.1.1.1 | k141_96311_1762_683 | -
4-Hydroxyphenylethanol:NAD+ oxidoreductase | NAD + Tyrosol <-> H+ + NADH + 4-Hydroxyphenylacetaldehyde | cytosol | 1.1.1.1 | k141_96311_1762_683 | -
p-Methylbenzaldehyde:NADP+ oxidoreductase | H2O + NADP + p-Tolualdehyde <-> 2 H+ + NADPH + Toluate | cytosol | 1.2.1.28 | - | -
rxn03934 | H2O + NADP + o-Tolualdehyde <-> 2 H+ + NADPH + o-Toluate | cytosol | 1.2.1.28 | - | -
rxn03935 | H2O + NADP + m-Tolualdehyde <-> 2 H+ + NADPH + m-toluate | cytosol | 1.2.1.28 | - | -